Pathway: Biosynthesis of nucleotide sugars - Niastella koreensis
KEGG pathway nko01250
Organism: Niastella koreensis (Prokaryotes > Bacteria > Bacteroidota > Niastella)
Genes are placed on KEGG's reference pathway by orthology. The organism may not use every step.
Class: Pathway map

[ADP-LDmanHep biosynthesis, sedoheptulose-7P => ADP-LDmanHep (module M00064, complete in this genome)]
1) Sedoheptulose 7-phosphate <=> D-glycero-beta-D-manno-Heptose 7-phosphate (R05645, EC 5.3.1.28). Catalysed by D-sedoheptulose 7-phosphate isomerase: Niako_2548.
2) D-glycero-beta-D-manno-Heptose 7-phosphate => D-glycero-beta-D-manno-Heptose 1,7-bisphosphate. ATP + D-glycero-beta-D-manno-Heptose 7-phosphate <=> ADP + D-glycero-beta-D-manno-Heptose 1,7-bisphosphate (R05646, EC 2.7.1.167). Catalysed by D-glycero-beta-D-manno-heptose-7-phosphate kinase: Niako_4928.
3) D-glycero-beta-D-manno-Heptose 1,7-bisphosphate => D-glycero-beta-D-manno-Heptose 1-phosphate. D-glycero-beta-D-manno-Heptose 1,7-bisphosphate + H2O <=> D-glycero-beta-D-manno-Heptose 1-phosphate + Orthophosphate (R05647, EC 3.1.3.82). Catalysed by D-glycero-D-manno-heptose 1,7-bisphosphate phosphatase: Niako_2231, Niako_2550.
4) D-glycero-beta-D-manno-Heptose 1-phosphate => ADP-D-glycero-beta-D-manno-heptose. ATP + D-glycero-beta-D-manno-Heptose 1-phosphate <=> Diphosphate + ADP-D-glycero-beta-D-manno-heptose (R05644, EC 2.7.7.70). Catalysed by D-glycero-beta-D-manno-heptose 1-phosphate adenylyltransferase: Niako_1522.
5) ADP-D-glycero-beta-D-manno-heptose <=> ADP-L-glycero-beta-D-manno-heptose (R05176, EC 5.1.3.20). Catalysed by ADP-L-glycero-D-manno-heptose 6-epimerase: Niako_4712.

[CMP-KDO biosynthesis, ribulose-5P => CMP-KDO (module M00063, complete in this genome)]
1) D-Ribulose 5-phosphate => D-Arabinose 5-phosphate. D-Arabinose 5-phosphate <=> D-Ribulose 5-phosphate (R01530, EC 5.3.1.13). Catalysed by arabinose-5-phosphate isomerase: Niako_6408.
2) D-Arabinose 5-phosphate => 3-Deoxy-D-manno-octulosonate 8-phosphate. 3-Deoxy-D-manno-octulosonate 8-phosphate + Orthophosphate <=> Phosphoenolpyruvate + D-Arabinose 5-phosphate + H2O (R03254, EC 2.5.1.55). Catalysed by 2-dehydro-3-deoxyphosphooctonate aldolase (KDO 8-P synthase): Niako_4485.
3) 3-Deoxy-D-manno-octulosonate 8-phosphate => 3-Deoxy-D-manno-octulosonate. 3-Deoxy-D-manno-octulosonate 8-phosphate + H2O <=> 3-Deoxy-D-manno-octulosonate + Orthophosphate (R03350, EC 3.1.3.45). Catalysed by 3-deoxy-D-manno-octulosonate 8-phosphate phosphatase (KDO 8-P phosphatase): Niako_1624.
4) 3-Deoxy-D-manno-octulosonate => CMP-3-deoxy-D-manno-octulosonate. CTP + 3-Deoxy-D-manno-octulosonate <=> Diphosphate + CMP-3-deoxy-D-manno-octulosonate (R03351, EC 2.7.7.38). Catalysed by 3-deoxy-manno-octulosonate cytidylyltransferase (CMP-KDO synthetase): Niako_6354.

[dTDP-L-Rha biosynthesis, Glc-1P => dTDP-L-Rha (module M00793, complete in this genome)]
1) D-Glucose 1-phosphate => dTDP-glucose. dTTP + D-Glucose 1-phosphate <=> Diphosphate + dTDP-glucose (R02328, EC 2.7.7.24). Catalysed by glucose-1-phosphate thymidylyltransferase: Niako_6885, Niako_7359.
2) dTDP-glucose => dTDP-4-oxo-6-deoxy-D-glucose. dTDP-glucose <=> dTDP-4-oxo-6-deoxy-D-glucose + H2O (R06513, EC 4.2.1.46). Catalysed by dTDP-glucose 4,6-dehydratase: Niako_5025, Niako_5026.
3) dTDP-4-oxo-6-deoxy-D-glucose <=> dTDP-4-dehydro-beta-L-rhamnose (R06514, EC 5.1.3.13). Catalysed by dTDP-4-dehydrorhamnose 3,5-epimerase: Niako_5024.
4) dTDP-4-dehydro-beta-L-rhamnose => dTDP-L-rhamnose. dTDP-L-rhamnose + NADP+ <=> dTDP-4-dehydro-beta-L-rhamnose + NADPH + H+ (R02777, EC 1.1.1.133). Catalysed by dTDP-4-dehydrorhamnose reductase: Niako_0982, Niako_5023, Niako_6763.

[GDP-DDmanHep biosynthesis, sedoheptulose-7P => GDP-DDmanHep (module M01028, complete in this genome)]
1) Sedoheptulose 7-phosphate <=> D-glycero-alpha-D-manno-Heptose 7-phosphate (R09769, EC 5.3.1.28). Catalysed by D-sedoheptulose 7-phosphate isomerase: Niako_2548.
2) D-glycero-alpha-D-manno-Heptose 7-phosphate => D-glycero-alpha-D-manno-Heptose 1,7-bisphosphate. D-glycero-alpha-D-manno-Heptose 7-phosphate + ATP <=> D-glycero-alpha-D-manno-Heptose 1,7-bisphosphate + ADP (R09770, EC 2.7.1.168). Catalysed by D-glycero-alpha-D-manno-heptose-7-phosphate kinase: Niako_2547.
3) D-glycero-alpha-D-manno-Heptose 1,7-bisphosphate => D-glycero-alpha-D-manno-Heptose 1-phosphate. D-glycero-alpha-D-manno-Heptose 1,7-bisphosphate + H2O <=> D-glycero-alpha-D-manno-Heptose 1-phosphate + Orthophosphate (R09771, EC 3.1.3.83). Catalysed by D-glycero-D-manno-heptose 1,7-bisphosphate phosphatase: Niako_2231, Niako_2550.
4) D-glycero-alpha-D-manno-Heptose 1-phosphate => GDP-D-glycero-alpha-D-manno-heptose. D-glycero-alpha-D-manno-Heptose 1-phosphate + GTP <=> GDP-D-glycero-alpha-D-manno-heptose + Diphosphate (R09772, EC 2.7.7.71). Catalysed by D-glycero-alpha-D-manno-heptose 1-phosphate guanylyltransferase: Niako_2549.

[UDP-GalNAcA biosynthesis, UDP-GlcNAc => UDP-GalNAcA (module M01036, complete in this genome)]
1) UDP-N-acetyl-alpha-D-glucosamine => UDP-N-acetyl-2-amino-2-deoxy-D-glucuronate. UDP-N-acetyl-alpha-D-glucosamine + 2 NAD+ + H2O <=> UDP-N-acetyl-2-amino-2-deoxy-D-glucuronate + 2 NADH + 2 H+ (R00421, EC 1.1.1.136). Catalysed by UDP-N-acetyl-D-glucosamine/UDP-N-acetyl-D-galactosamine dehydrogenase: Niako_5359.
2) UDP-N-acetyl-2-amino-2-deoxy-D-glucuronate <=> UDP-N-acetyl-D-galactosaminuronic acid (R08706, EC 5.1.3.45). Catalysed by UDP-N-acetylglucosamine/UDP-N-acetyl-alpha-D-glucosaminouronate 4-epimerase: Niako_5358, Niako_7098.
3) From the substrate of step 1: UDP-N-acetyl-alpha-D-glucosamine <=> UDP-N-acetyl-D-galactosamine (R00418, EC 5.1.3.7). Catalysed by UDP-N-acetylglucosamine/UDP-N-acetyl-alpha-D-glucosaminouronate 4-epimerase: Niako_5358, Niako_7098.
4) UDP-N-acetyl-D-galactosamine => UDP-N-acetyl-D-galactosaminuronic acid. UDP-N-acetyl-D-galactosamine + 2 NAD+ + H2O <=> UDP-N-acetyl-D-galactosaminuronic acid + 2 NADH + 2 H+ (R06894, EC 1.1.1.-). Catalysed by UDP-N-acetyl-D-glucosamine/UDP-N-acetyl-D-galactosamine dehydrogenase: Niako_5359.

[GDP-Man biosynthesis, Fru-6P => GDP-Man (module M01000, complete in this genome)]
1) D-Fructose 6-phosphate <=> D-Mannose 6-phosphate. D-Mannose 6-phosphate <=> D-Fructose 6-phosphate (R00772, EC 5.3.1.8). Catalysed by mannose-6-phosphate isomerase: Niako_0419.
2) D-Mannose 6-phosphate <=> D-Mannose 1-phosphate (R01818, EC 5.4.2.8). Catalysed by phosphomannomutase: Niako_4442.
3) D-Mannose 1-phosphate => GDP-mannose. GTP + D-Mannose 1-phosphate <=> Diphosphate + GDP-mannose (R00885, EC 2.7.7.13). Catalysed by mannose-1-phosphate guanylyltransferase: Niako_0078, Niako_6410.

[GDP-L-Fuc biosynthesis, GDP-Man => GDP-L-Fuc (module M01016, complete in this genome)]
1) GDP-mannose => GDP-4-dehydro-6-deoxy-D-mannose. GDP-mannose <=> GDP-4-dehydro-6-deoxy-D-mannose + H2O (R00888, EC 4.2.1.47). Catalysed by GDPmannose 4,6-dehydratase: Niako_0082, Niako_6778, Niako_6783.
2) GDP-4-dehydro-6-deoxy-D-mannose => GDP-L-fucose. GDP-L-fucose + NADP+ <=> GDP-4-dehydro-6-deoxy-D-mannose + NADPH + H+ (R05692, EC 1.1.1.271). Catalysed by GDP-L-fucose synthase: Niako_6784.

[UDP-GlcA/GalA biosynthesis, UDP-Glc => UDP-GlcA => UDP-GalA (module M00999, complete in this genome)]
1) UDP-glucose => UDP-glucuronate. UDP-glucose + H2O + 2 NAD+ <=> UDP-glucuronate + 2 NADH + 2 H+ (R00286, EC 1.1.1.22). Catalysed by UDPglucose 6-dehydrogenase: Niako_5027.
2) UDP-glucuronate <=> UDP-D-galacturonate (R01385, EC 5.1.3.6). Catalysed by UDP-glucuronate 4-epimerase: Niako_2350, Niako_7109.

[UDP-Galf biosynthesis, UDP-Glc => UDP-Galf (module M01004, complete in this genome)]
1) UDP-glucose <=> UDP-alpha-D-galactose (R00291, EC 5.1.3.2). Catalysed by UDP-glucose 4-epimerase: Niako_2540, Niako_6756, Niako_6773, Niako_6884.
2) UDP-alpha-D-galactose <=> UDP-alpha-D-galactofuranose (R00505, EC 5.4.99.9). Catalysed by UDP-galactopyranose mutase: Niako_0014.

[UDP-MurNAc biosynthesis, Fru-6P => UDP-MurNAc (module M00995, partly present)]
1) D-Fructose 6-phosphate => D-Glucosamine 6-phosphate. L-Glutamine + D-Fructose 6-phosphate <=> L-Glutamate + D-Glucosamine 6-phosphate (R00768, EC 2.6.1.16). Catalysed by glutamine---fructose-6-phosphate transaminase (isomerizing): Niako_0332.
2) D-Glucosamine 6-phosphate => alpha-D-Glucosamine 1-phosphate. Reaction R02060. No gene is listed for this step.
3) alpha-D-Glucosamine 1-phosphate => N-Acetyl-alpha-D-glucosamine 1-phosphate. Reaction R05332. No gene is listed for this step.
4) N-Acetyl-alpha-D-glucosamine 1-phosphate => UDP-N-acetyl-alpha-D-glucosamine. Reaction R00416. No gene is listed for this step.
5) UDP-N-acetyl-alpha-D-glucosamine => UDP-N-acetyl-3-(1-carboxyvinyl)-D-glucosamine. Phosphoenolpyruvate + UDP-N-acetyl-alpha-D-glucosamine <=> UDP-N-acetyl-3-(1-carboxyvinyl)-D-glucosamine + Orthophosphate (R00660, EC 2.5.1.7). Catalysed by UDP-N-acetylglucosamine 1-carboxyvinyltransferase: Niako_6583.
6) UDP-N-acetyl-3-(1-carboxyvinyl)-D-glucosamine => UDP-N-acetylmuramate. UDP-N-acetylmuramate + NAD+ <=> UDP-N-acetyl-3-(1-carboxyvinyl)-D-glucosamine + NADH + H+ (R03191, EC 1.3.1.98). Catalysed by UDP-N-acetylmuramate dehydrogenase: Niako_2923. Alternatively: UDP-N-acetylmuramate + NADP+ <=> UDP-N-acetyl-3-(1-carboxyvinyl)-D-glucosamine + NADPH + H+ (R03192, EC 1.3.1.98). Catalysed by UDP-N-acetylmuramate dehydrogenase: Niako_2923.

[UDP-ManNAc3NAcA biosynthesis, UDP-GlcNAc => UDP-ManNAc3NAcA (module M01035, partly present)]
1) UDP-N-acetyl-alpha-D-glucosamine => UDP-N-acetyl-2-amino-2-deoxy-D-glucuronate. Reaction R00421 (Niako_5359), as in step 1 of module M01036.
2) UDP-N-acetyl-2-amino-2-deoxy-D-glucuronate => UDP-2-acetamido-2-deoxy-alpha-D-ribo-hex-3-uluronate. UDP-N-acetyl-2-amino-2-deoxy-D-glucuronate + NAD+ <=> UDP-2-acetamido-2-deoxy-alpha-D-ribo-hex-3-uluronate + NADH + H+ (R10140, EC 1.1.1.335). Catalysed by UDP-N-acetyl-2-amino-2-deoxyglucuronate dehydrogenase: Niako_6748.
3) UDP-2-acetamido-2-deoxy-alpha-D-ribo-hex-3-uluronate => UDP-2-acetamido-3-amino-2,3-dideoxy-alpha-D-glucuronate. UDP-2-acetamido-2-deoxy-alpha-D-ribo-hex-3-uluronate + L-Glutamate <=> UDP-2-acetamido-3-amino-2,3-dideoxy-alpha-D-glucuronate + 2-Oxoglutarate (R10141, EC 2.6.1.98). Catalysed by UDP-2-acetamido-2-deoxy-ribo-hexuluronate aminotransferase: Niako_5028.
4) UDP-2-acetamido-3-amino-2,3-dideoxy-alpha-D-glucuronate => UDP-2,3-diacetamido-2,3-dideoxy-alpha-D-glucuronate. Acetyl-CoA + UDP-2-acetamido-3-amino-2,3-dideoxy-alpha-D-glucuronate <=> CoA + UDP-2,3-diacetamido-2,3-dideoxy-alpha-D-glucuronate (R10100, EC 2.3.1.201). Catalysed by UDP-2-acetamido-3-amino-2,3-dideoxy-glucuronate N-acetyltransferase: Niako_6747.
5) UDP-2,3-diacetamido-2,3-dideoxy-alpha-D-glucuronate => UDP-2,3-diacetamido-2,3-dideoxy-alpha-D-mannuronate. Reaction R09600. No gene is listed for this step.

[UDP-Glc biosynthesis, Glc => UDP-Glc (module M00549, partly present)]
1) alpha-D-Glucose => alpha-D-Glucose 6-phosphate. ATP + alpha-D-Glucose <=> ADP + alpha-D-Glucose 6-phosphate (R01786, EC 2.7.1.2). Catalysed by glucokinase: Niako_2071; glucokinase: Niako_2152.
2) alpha-D-Glucose 6-phosphate => D-Glucose 1-phosphate. D-Glucose 1-phosphate <=> alpha-D-Glucose 6-phosphate (R00959, EC 5.4.2.2). Catalysed by phosphoglucomutase: Niako_2205.
3) D-Glucose 1-phosphate => UDP-glucose. Reaction R00289. No gene is listed for this step.

[UDP-MurNAc biosynthesis, anhMurNAc => UDP-MurNAc (module M00996, partly present)]
1) 1,6-Anhydro-N-acetyl-beta-muramate => N-Acetylmuramic acid 6-phosphate. ATP + 1,6-Anhydro-N-acetyl-beta-muramate + H2O <=> ADP + N-Acetylmuramic acid 6-phosphate (R12755, EC 2.7.1.170). Catalysed by anhydro-N-acetylmuramic acid kinase: Niako_7009.
2) N-Acetylmuramic acid 6-phosphate => N-Acetylmuramate. Reaction R11785. No gene is listed for this step.
3) N-Acetylmuramate => N-Acetylmuramic acid alpha-1-phosphate. Reaction R11024. No gene is listed for this step.
4) N-Acetylmuramic acid alpha-1-phosphate => UDP-N-acetylmuramate. N-Acetylmuramic acid alpha-1-phosphate + UTP <=> UDP-N-acetylmuramate + Diphosphate (R11025, EC 2.7.7.99). Catalysed by N-acetyl-alpha-D-muramate 1-phosphate uridylyltransferase: Niako_6681.

[Further reactions]
  UDP-N-acetyl-alpha-D-glucosamine => UDP-2-acetamido-2,6-dideoxy-beta-L-arabino-hexos-4-ulose. UDP-N-acetyl-alpha-D-glucosamine <=> UDP-2-acetamido-2,6-dideoxy-beta-L-arabino-hexos-4-ulose + H2O (R09697, EC 4.2.1.115). Catalysed by UDP-N-acetylglucosamine 4,6-dehydratase: Niako_6762.
  myo-Inositol => D-Glucuronate. myo-Inositol + Oxygen <=> D-Glucuronate + H2O (R01184, EC 1.13.99.1). Catalysed by inositol oxygenase: Niako_7289.
  alpha-D-Galactose => alpha-D-Galactose 1-phosphate. ATP + alpha-D-Galactose <=> ADP + alpha-D-Galactose 1-phosphate (R01092, EC 2.7.1.6). Catalysed by galactokinase: Niako_6685.
  UDP-N-acetyl-alpha-D-glucosamine <=> UDP-N-acetyl-D-mannosamine (R00420, EC 5.1.3.14). Catalysed by UDP-N-acetylglucosamine 2-epimerase (non-hydrolysing): Niako_6769.
  D-Glucose 1-phosphate => ADP-glucose. ATP + D-Glucose 1-phosphate <=> Diphosphate + ADP-glucose (R00948, EC 2.7.7.27). Catalysed by glucose-1-phosphate adenylyltransferase: Niako_2149.
  GDP-mannose => GDP-D-mannuronate. GDP-mannose + H2O + 2 NAD+ <=> GDP-D-mannuronate + 2 NADH + 2 H+ (R00880, EC 1.1.1.132). Catalysed by GDP-mannose 6-dehydrogenase: Niako_7100.
  alpha-D-Glucose 6-phosphate <=> D-Fructose 6-phosphate (R13199, EC 5.3.1.9). Catalysed by glucose-6-phosphate isomerase: Niako_1152.
  UDP-L-arabinose <=> UDP-L-arabinofuranose (R09009, EC 5.4.99.9). Catalysed by UDP-galactopyranose mutase: Niako_0014.
  D-Fructose => D-Fructose 6-phosphate. ATP + D-Fructose <=> ADP + D-Fructose 6-phosphate (R00760, EC 2.7.1.4). Catalysed by fructokinase: Niako_6353.

[Modules complete in this genome]
  CMP-KDO biosynthesis, ribulose-5P => CMP-KDO (M00063)
  ADP-LDmanHep biosynthesis, sedoheptulose-7P => ADP-LDmanHep (M00064)
  dTDP-L-Rha biosynthesis, Glc-1P => dTDP-L-Rha (M00793)
  GDP-L-Fuc biosynthesis, GDP-Man => GDP-L-Fuc (M01016)
  GDP-DDmanHep biosynthesis, sedoheptulose-7P => GDP-DDmanHep (M01028)
  UDP-GalNAcA biosynthesis, UDP-GlcNAc => UDP-GalNAcA (M01036)
  UDP-GlcA/GalA biosynthesis, UDP-Glc => UDP-GlcA => UDP-GalA (M00999)
  UDP-Galf biosynthesis, UDP-Glc => UDP-Galf (M01004)
  GDP-Man biosynthesis, Fru-6P => GDP-Man (M01000)
